Metabolic pathways - Streptomyces nigra (part 6 of 9)
KEGG pathway snz01100
Organism: Streptomyces nigra (Prokaryotes > Bacteria > Actinomycetota > Streptomyces)
Projected from a reference pathway through KEGG orthologs, so not all of it need apply to this organism.
Only part of this genome's gene assignments is listed here.

Further reactions:
  (S)-Malate <=> Glyoxylate. (S)-Malate + CoA <=> Acetyl-CoA + H2O + Glyoxylate (R00472, EC 2.3.3.9). Catalysed by malate synthase: DC008_28015.
  Maleic acid <=> Fumarate (R01087, EC 5.2.1.1). Catalysed by maleate isomerase: DC008_12470.
  L-Threonine <=> 2-Oxobutanoate. L-Threonine <=> 2-Oxobutanoate + Ammonia (R00996, EC 4.3.1.19). Catalysed by threonine dehydratase: DC008_22115, DC008_31805.
  (Gal)1 (GlcNAc)2 (S)1 <=> (Gal)1 (GlcNAc)1 (S)1. G13074 + H2O <=> G01391 + N-Acetyl-D-glucosamine (R07809, EC 3.2.1.52). Catalysed by hexosaminidase: DC008_02110, DC008_12290, DC008_13005, DC008_21680.
  (Gal)1 (GlcNAc)2 (S)2 <=> (Gal)1 (GlcNAc)1 (S)1. G13073 + H2O <=> G01391 + N-Acetyl-D-glucosamine 6-sulfate (R07810, EC 3.2.1.52). Catalysed by hexosaminidase: DC008_02110, DC008_12290, DC008_13005, DC008_21680.
  L-Cystathionine <=> L-Cysteine. L-Cystathionine + H2O <=> L-Cysteine + Ammonia + 2-Oxobutanoate (R01001, EC 4.4.1.1). Catalysed by cystathionine gamma-lyase: DC008_17345.
  N-Acetyl-D-mannosamine 6-phosphate <=> N-Acetylneuraminate 9-phosphate. N-Acetylneuraminate 9-phosphate + Orthophosphate <=> N-Acetyl-D-mannosamine 6-phosphate + Phosphoenolpyruvate + H2O (R04435, EC 2.5.1.56). Catalysed by N-acetylneuraminate synthase: DC008_21770.
  Very-long-chain acyl-CoA <=> Very-long-chain alpha-carboxyacyl-CoA. ATP + Very-long-chain acyl-CoA + HCO3- <=> ADP + Orthophosphate + Very-long-chain alpha-carboxyacyl-CoA (R13256, EC 6.4.1.-). Catalysed by acetyl-CoA/propionyl-CoA/long-chain acyl-CoA carboxylase, biotin carboxylase, biotin carboxyl carrier protein: DC008_13190, DC008_21960; propionyl-CoA/long-chain acyl-CoA carboxylase carboxyl transferase subunit: DC008_21980; acyl-CoA carboxylase epsilon subunit: DC008_21975.
  (2R)-O-Phospho-3-sulfolactate <=> (2R)-3-Sulfolactate. (2R)-O-Phospho-3-sulfolactate + H2O <=> (2R)-3-Sulfolactate + Orthophosphate (R05789, EC 3.1.3.71). Catalysed by 2-phosphosulfolactate phosphatase: DC008_01745.
  (2R)-3-Sulfolactate <=> 3-Sulfopyruvate. (2R)-3-Sulfolactate + NAD+ <=> 3-Sulfopyruvate + NADH + H+ (R07136, EC 1.1.1.37). Catalysed by malate dehydrogenase: DC008_21435.
  3-Oxopropanoate <=> Acetyl-CoA. 3-Oxopropanoate + CoA + NAD+ <=> Acetyl-CoA + CO2 + NADH + H+ (R00705, EC 1.2.1.18, 1.2.1.27). Catalysed by malonate-semialdehyde dehydrogenase (acetylating) / methylmalonate-semialdehyde dehydrogenase: mmsA (DC008_12015), mmsA (DC008_30010).
  3-Oxopropanoate <=> Acetyl-CoA. 3-Oxopropanoate + CoA + NADP+ <=> Acetyl-CoA + CO2 + NADPH + H+ (R00706, EC 1.2.1.18). Catalysed by malonate-semialdehyde dehydrogenase (acetylating) / methylmalonate-semialdehyde dehydrogenase: mmsA.
  5-Carboxymethyl-2-hydroxymuconate <=> 5-Carboxy-2-oxohept-3-enedioate (R04379, EC 5.3.3.10). Catalysed by 5-carboxymethyl-2-hydroxymuconate isomerase: DC008_09465.
  Acetoacetate <=> (R)-3-Hydroxybutanoate. (R)-3-Hydroxybutanoate + NAD+ <=> Acetoacetate + NADH + H+ (R01361, EC 1.1.1.30). Catalysed by 3-hydroxybutyrate dehydrogenase: DC008_03210.
  3-Aminopropanal <=> beta-Alanine. 3-Aminopropanal + NAD+ + H2O <=> beta-Alanine + NADH + H+ (R00904, EC 1.2.1.3). Catalysed by aldehyde dehydrogenase (NAD+): DC008_06630, DC008_09910, DC008_19310, DC008_21915.
  8-Amino-7-(carboxyamino)nonanoate <=> Dethiobiotin. 8-Amino-7-(carboxyamino)nonanoate + ATP <=> Dethiobiotin + ADP + Orthophosphate (R12934, EC 6.3.3.3). Catalysed by dethiobiotin synthetase: DC008_04415.
  UDP-N-acetyl-alpha-D-glucosamine <=> UDP-N-acetyl-2-amino-2-deoxy-D-glucuronate. UDP-N-acetyl-alpha-D-glucosamine + 2 NAD+ + H2O <=> UDP-N-acetyl-2-amino-2-deoxy-D-glucuronate + 2 NADH + 2 H+ (R00421, EC 1.1.1.136). Catalysed by UDP-N-acetyl-D-glucosamine dehydrogenase: DC008_21185.
  Decaprenol phosphate + UDP-N-acetyl-D-glucosamine <=> GlcNAc-pyrophosphoryldecaprenol. UDP-N-acetyl-D-glucosamine + Decaprenol phosphate <=> UMP + GlcNAc-pyrophosphoryldecaprenol (R12075, EC 2.7.8.35). Catalysed by UDP-GlcNAc:undecaprenyl-phosphate/decaprenyl-phosphate GlcNAc-1-phosphate transferase: DC008_23970.
  1D-myo-Inositol 3-phosphate <=> myo-Inositol. 1D-myo-Inositol 3-phosphate + H2O <=> myo-Inositol + Orthophosphate (R01187, EC 3.1.3.25). Catalysed by myo-inositol-1(or 4)-monophosphatase: DC008_26445.
  N4-Acetylaminobutanal <=> 4-Acetamidobutanoate. N4-Acetylaminobutanal + NAD+ + H2O <=> 4-Acetamidobutanoate + NADH + H+ (R05050, EC 1.2.1.3). Catalysed by aldehyde dehydrogenase (NAD+): DC008_06630, DC008_09910, DC008_19310, DC008_21915.
  L-Tyrosine <=> 3,4-Dihydroxy-L-phenylalanine. L-Tyrosine + Oxygen <=> 3,4-Dihydroxy-L-phenylalanine + H2O (R00731, EC 1.14.18.1). Catalysed by tyrosinase: DC008_11895, DC008_31765.
  L-Arginine <=> Guanidinoacetate. L-Arginine + Glycine <=> L-Ornithine + Guanidinoacetate (R00565, EC 2.1.4.1). Catalysed by glycine amidinotransferase: DC008_26680.
  2-Oxo-2,3-dihydrofuran-5-acetate <=> 3-Oxoadipate. 2-Oxo-2,3-dihydrofuran-5-acetate + H2O <=> 3-Oxoadipate (R02991, EC 3.1.1.24). Catalysed by 3-oxoadipate enol-lactonase / 4-carboxymuconolactone decarboxylase: pcaC (DC008_28150), DC008_29370.
  1-Acyl-sn-glycerol 3-phosphate <=> Phosphatidate. Phosphatidate + CoA <=> 1-Acyl-sn-glycerol 3-phosphate + Acyl-CoA (R02241, EC 2.3.1.51). Catalysed by 1-acyl-sn-glycerol-3-phosphate acyltransferase: DC008_04335, DC008_05855, DC008_06960, DC008_09010.
  1,2-Diacyl-sn-glycerol <=> Triacylglycerol. Triacylglycerol + CoA <=> 1,2-Diacyl-sn-glycerol + Acyl-CoA (R02251, EC 2.3.1.20). Catalysed by wax synthase / diacylglycerol O-acyltransferase: DC008_15590, DC008_15605, DC008_30475.
  2-Hydroxy-5-methyl-1-naphthoate <=> 2,7-Dihydroxy-5-methyl-1-naphthoate. 2-Hydroxy-5-methyl-1-naphthoate + 2 Reduced ferredoxin + 2 H+ + Oxygen <=> 2,7-Dihydroxy-5-methyl-1-naphthoate + 2 Oxidized ferredoxin + H2O (R10796, EC 1.14.15.31). Catalysed by 2-hydroxy-5-methyl-1-naphthoate 7-hydroxylase: DC008_00615, DC008_32125.
  Monodechloroaminopyrrolnitrin <=> Aminopyrrolnitrin. Monodechloroaminopyrrolnitrin + FADH2 + Cl- + Oxygen + H+ <=> Aminopyrrolnitrin + FAD + 2 H2O (R11106, EC 1.14.19.-). Catalysed by tetracycline 7-halogenase / FADH2 O2-dependent halogenase: DC008_13265.
  delta-Carotene <=> alpha-Carotene (R06962, EC 5.5.1.19). Catalysed by lycopene beta-cyclase: DC008_32775.
  Prephenate <=> 3-(4-Hydroxyphenyl)pyruvate. Prephenate + NAD+ <=> 3-(4-Hydroxyphenyl)pyruvate + CO2 + NADH + H+ (R01728, EC 1.3.1.12). Catalysed by prephenate dehydrogenase: DC008_06970.
  Benzaldehyde <=> Benzoate. Benzaldehyde + NAD+ + H2O <=> Benzoate + NADH + H+ (R01419, EC 1.2.1.28). Catalysed by benzaldehyde dehydrogenase (NAD): DC008_31005.
  L-Arogenate <=> L-Phenylalanine. L-Arogenate <=> L-Phenylalanine + H2O + CO2 (R00691, EC 4.2.1.51). Catalysed by prephenate dehydratase: DC008_00910, DC008_17195.
  N-Acetyl-D-mannosamine <=> N-Acetylneuraminate. N-Acetylneuraminate + Orthophosphate <=> N-Acetyl-D-mannosamine + Phosphoenolpyruvate + H2O (R01804, EC 2.5.1.56). Catalysed by N-acetylneuraminate synthase: DC008_21770.
  L-Glutamate 5-semialdehyde <=> L-Glutamate. L-Glutamate 5-semialdehyde + NADP+ + H2O <=> L-Glutamate + NADPH + H+ (R13148, EC 1.2.1.88). Catalysed by 1-pyrroline-5-carboxylate dehydrogenase: pruA (DC008_24755).
  O-Acetyl-L-serine + Hydrogen sulfide <=> L-Cysteine. O-Acetyl-L-serine + Hydrogen sulfide <=> L-Cysteine + Acetate (R00897, EC 2.5.1.47). Catalysed by cysteine synthase: DC008_33315.
  Betaine aldehyde <=> Betaine. Betaine aldehyde + NAD+ + H2O <=> Betaine + NADH + 2 H+ (R02565, EC 1.2.1.8). Catalysed by betaine-aldehyde dehydrogenase: DC008_21455, DC008_25385, DC008_25440, DC008_29010.
  Betaine aldehyde <=> Betaine. Betaine aldehyde + NADP+ + H2O <=> Betaine + NADPH + 2 H+ (R02566, EC 1.2.1.8). Catalysed by betaine-aldehyde dehydrogenase: DC008_21455, DC008_25385, DC008_25440, DC008_29010.
  Hexadecanoic acid <=> Palmitoyl-CoA. ATP + Hexadecanoic acid + CoA <=> AMP + Palmitoyl-CoA + Diphosphate (R01280, EC 6.2.1.3). Catalysed by long-chain-fatty-acid---CoA ligase: DC008_02765, DC008_06550, DC008_09055, DC008_11005, DC008_11990, DC008_20110, DC008_28730, DC008_31985, DC008_34995.
  Ubiquinone + NADH + H+ => Ubiquinol + NAD+. Ubiquinone + NADH + H+ + 4 H+ <=> Ubiquinol + NAD+ + 4 H+ (R11945, EC 7.1.1.2). Catalysed by NADH-quinone oxidoreductase subunit A: DC008_20200, DC008_20385; NADH-quinone oxidoreductase subunit B: DC008_20205, DC008_20390; NADH-quinone oxidoreductase subunit C: DC008_20210; NADH-quinone oxidoreductase subunit D: DC008_19440, DC008_20215; NADH-quinone oxidoreductase subunit E: DC008_20220; NADH-quinone oxidoreductase subunit F: DC008_28760; NADH-quinone oxidoreductase subunit G: DC008_20230; NADH-quinone oxidoreductase subunit H: DC008_20235, DC008_20400; NADH-quinone oxidoreductase subunit I: DC008_20240, DC008_20405; NADH-quinone oxidoreductase subunit J: DC008_20245, DC008_20410; NADH-quinone oxidoreductase subunit K: DC008_20250, DC008_20415; NADH-quinone oxidoreductase subunit L: DC008_20255, DC008_20420; NADH-quinone oxidoreductase subunit M: DC008_20260, DC008_20425; NADH-quinone oxidoreductase subunit N: DC008_20265, DC008_20430.
  D-Ribose 5-phosphate <=> 5-Phospho-alpha-D-ribose 1-diphosphate. ATP + D-Ribose 5-phosphate <=> AMP + 5-Phospho-alpha-D-ribose 1-diphosphate (R01049, EC 2.7.6.1). Catalysed by ribose-phosphate pyrophosphokinase: DC008_14170, DC008_31375.
  D-Ribose 5-phosphate + D-Glyceraldehyde 3-phosphate + L-Glutamine <=> Pyridoxal phosphate. D-Ribose 5-phosphate + D-Glyceraldehyde 3-phosphate + L-Glutamine <=> Pyridoxal phosphate + L-Glutamate + 3 H2O + Orthophosphate (R10089, EC 4.3.3.6). Catalysed by pyridoxal 5'-phosphate synthase pdxS subunit: DC008_05615; pyridoxal 5'-phosphate synthase pdxT subunit: pdxT (DC008_05610).
  2-Oxoadipate <=> Glutaryl-CoA. 2-Oxoadipate + CoA + NAD+ <=> Glutaryl-CoA + CO2 + NADH + H+ (R01933, EC 1.2.1.-). Catalysed by dihydrolipoyl dehydrogenase: lpdA.
  Cadaverine <=> N-Hydroxycadaverine. Cadaverine + FADH2 + Oxygen <=> N-Hydroxycadaverine + FAD + H2O (R13598, EC 1.14.13.-). Catalysed by putrescine/cadaverine/1,3-diaminopropane N-hydroxylase: DC008_08395, DC008_12275.
  Malonyl-[acyl-carrier protein] + Hexadecanoyl-[acp] <=> 3-Oxostearoyl-[acp]. Hexadecanoyl-[acp] + Malonyl-[acyl-carrier protein] <=> 3-Oxostearoyl-[acp] + Acyl-carrier protein + CO2 (R07762, EC 2.3.1.179). Catalysed by 3-oxoacyl-[acyl-carrier-protein] synthase II: fabF, DC008_15595.
  3-Oxostearoyl-[acp] <=> (3R)-3-Hydroxyoctadecanoyl-[acyl-carrier protein]. 3-Oxostearoyl-[acp] + NADPH + H+ <=> (3R)-3-Hydroxyoctadecanoyl-[acyl-carrier protein] + NADP+ (R07763, EC 1.1.1.100). Catalysed by 3-oxoacyl-[acyl-carrier protein] reductase: DC008_02030, DC008_04570, DC008_04785, fabG, DC008_07370, DC008_08470, DC008_11875, DC008_20100, DC008_25975.
  Octanoic acid <=> [Lipoyl-carrier protein E2]-N6-octanoyl-L-lysine. ATP + Octanoic acid + Lipoyl-carrier protein E2 <=> [Lipoyl-carrier protein E2]-N6-octanoyl-L-lysine + AMP + Diphosphate (R12429, EC 6.3.1.20). Catalysed by lipoate---protein ligase: DC008_01565.
  Retinol <=> Retinal. Retinol + NAD+ <=> Retinal + NADH + H+ (R02124, EC 1.1.1.1). Catalysed by S-(hydroxymethyl)glutathione dehydrogenase / alcohol dehydrogenase: DC008_06625, DC008_09825; alcohol dehydrogenase, propanol-preferring: DC008_00430, DC008_01095, DC008_12045, DC008_30700, DC008_31750.
  CoA <=> Acyl-carrier protein. CoA + Apo-[acyl-carrier protein] <=> Adenosine 3',5'-bisphosphate + Acyl-carrier protein (R01625, EC 2.7.8.7). Catalysed by holo-[acyl-carrier protein] synthase: DC008_21040; enterobactin synthetase component D / holo-[acyl-carrier protein] synthase: DC008_29210.
  Acyl-carrier protein <=> Pantetheine 4'-phosphate. Acyl-carrier protein + H2O <=> Pantetheine 4'-phosphate + Apo-[acyl-carrier protein] (R01623, EC 3.1.4.14). Catalysed by [acyl-carrier-protein] phosphodiesterase: DC008_29205.
  Hexadecanoyl-[acp] <=> Hexadecenoyl-[acyl-carrier protein]. Hexadecanoyl-[acp] + 2 Reduced ferredoxin + Oxygen + 2 H+ <=> Hexadecenoyl-[acyl-carrier protein] + 2 Oxidized ferredoxin + 2 H2O (R08161, EC 1.14.19.2). Catalysed by acyl-[acyl-carrier protein] desaturase: DC008_29455.
  Acetoacetyl-CoA <=> Acetoacetate. Succinyl-CoA + Acetoacetate <=> Succinate + Acetoacetyl-CoA (R00410, EC 2.8.3.5). Catalysed by 3-oxoacid CoA-transferase subunit A: DC008_29395; 3-oxoacid CoA-transferase subunit B: DC008_29390.
  Acetoacetyl-CoA <=> Acetoacetate. ATP + Acetoacetate + CoA <=> AMP + Diphosphate + Acetoacetyl-CoA (R01357, EC 6.2.1.16). Catalysed by acetoacetyl-CoA synthetase: DC008_05005.
  Acetoacetyl-CoA <=> (S)-3-Hydroxybutanoyl-CoA. (S)-3-Hydroxybutanoyl-CoA + NADP+ <=> Acetoacetyl-CoA + NADPH + H+ (R01976, EC 1.1.1.157). Catalysed by 3-hydroxybutyryl-CoA dehydrogenase: DC008_05985, DC008_17795, DC008_24065, DC008_28385.
  (S)-3-Hydroxybutanoyl-CoA <=> (R)-3-Hydroxybutanoyl-CoA (R03276, EC 5.1.2.3). Catalysed by 3-hydroxyacyl-CoA dehydrogenase / enoyl-CoA hydratase / 3-hydroxybutyryl-CoA epimerase: DC008_29515.
  Butanoyl-CoA <=> Crotonoyl-CoA. Butanoyl-CoA + NADP+ <=> Crotonoyl-CoA + NADPH + H+ (R09738, EC 1.3.1.86). Catalysed by crotonyl-CoA reductase: ccrA (DC008_28375).
  3-Oxopropanoate <=> beta-Alanine. beta-Alanine + 2-Oxoglutarate <=> 3-Oxopropanoate + L-Glutamate (R00908, EC 2.6.1.19, 2.6.1.55). Catalysed by 4-aminobutyrate aminotransferase: DC008_28215; 4-aminobutyrate aminotransferase / (S)-3-amino-2-methylpropionate transaminase / 5-aminovalerate transaminase: gabT; taurine---2-oxoglutarate transaminase: DC008_18700.
  Propanoyl-CoA <=> Propanoyl phosphate. Propanoyl-CoA + Orthophosphate <=> Propanoyl phosphate + CoA (R00921, EC 2.3.1.8). Catalysed by phosphate acetyltransferase: DC008_24320.
  Methylmalonate <=> (R)-Methylmalonyl-CoA. Methylmalonate + CoA + ATP <=> (R)-Methylmalonyl-CoA + AMP + Diphosphate (R03383, EC 6.2.1.-). Catalysed by malonyl-CoA/methylmalonyl-CoA synthetase: DC008_10445.
  Propanoyl-CoA <=> 2-Methylacetoacetyl-CoA. Propanoyl-CoA + Acetyl-CoA <=> CoA + 2-Methylacetoacetyl-CoA (R00927, EC 2.3.1.16). Catalysed by acetyl-CoA acyltransferase: DC008_08460, DC008_09960, DC008_04700, DC008_26995.
  Propanoyl-CoA <=> Enzyme N6-(S-propyldihydrolipoyl)lysine. Propanoyl-CoA + Enzyme N6-(dihydrolipoyl)lysine <=> CoA + Enzyme N6-(S-propyldihydrolipoyl)lysine (R10998, EC 2.3.1.168). Catalysed by 2-oxoisovalerate dehydrogenase E2 component (dihydrolipoyl transacylase): DC008_17820, DC008_17885.
  L-Glutamate <=> L-Glutamine. L-Glutamine + H2O <=> L-Glutamate + Ammonia (R00256, EC 3.5.1.2, 6.3.5.5). Catalysed by glutaminase: DC008_03010; carbamoyl-phosphate synthase large subunit: carB; carbamoyl-phosphate synthase small subunit: DC008_05430; phosphoribosylformylglycinamidine synthase subunit PurQ / glutaminase: DC008_16480.
  L-Glutamate <=> D-Glutamate (R00260, EC 5.1.1.3). Catalysed by glutamate racemase: DC008_03235.
  2-Oxoglutarate <=> L-Glutamate. 2 L-Glutamate + NADP+ <=> L-Glutamine + 2-Oxoglutarate + NADPH + H+ (R00114, EC 1.4.1.13). Catalysed by glutamate synthase (NADPH) large chain: DC008_08505; glutamate synthase (NADPH) small chain: gltD.
  L-Glutamate <=> (S)-1-Pyrroline-5-carboxylate. (S)-1-Pyrroline-5-carboxylate + NAD+ + 2 H2O <=> L-Glutamate + NADH + H+ (R00707, EC 1.2.1.88). Catalysed by 1-pyrroline-5-carboxylate dehydrogenase: pruA.
  2-Oxoglutarate <=> L-Glutamate. L-Glutamate + NAD+ + H2O <=> 2-Oxoglutarate + Ammonia + NADH + H+ (R00243, EC 1.4.1.2, 1.4.1.3). Catalysed by glutamate dehydrogenase (NAD(P)+): DC008_29725; glutamate dehydrogenase: DC008_13450.
  Glyoxylate <=> 2-Hydroxy-3-oxopropanoate. 2 Glyoxylate <=> 2-Hydroxy-3-oxopropanoate + CO2 (R00013, EC 4.1.1.47). Catalysed by tartronate-semialdehyde synthase: gcl (DC008_27880).
  (4R)-4-Hydroxy-2-oxoglutarate <=> L-erythro-4-Hydroxyglutamate. L-erythro-4-Hydroxyglutamate + 2-Oxoglutarate <=> (4R)-4-Hydroxy-2-oxoglutarate + L-Glutamate (R05052, EC 2.6.1.1). Catalysed by aspartate aminotransferase: DC008_20685.
  L-erythro-4-Hydroxyglutamate <=> L-1-Pyrroline-3-hydroxy-5-carboxylate. L-1-Pyrroline-3-hydroxy-5-carboxylate + NAD+ + 2 H2O <=> L-erythro-4-Hydroxyglutamate + NADH + H+ (R04444, EC 1.2.1.88). Catalysed by 1-pyrroline-5-carboxylate dehydrogenase: pruA.
  L-erythro-4-Hydroxyglutamate <=> L-1-Pyrroline-3-hydroxy-5-carboxylate. L-1-Pyrroline-3-hydroxy-5-carboxylate + NADP+ + 2 H2O <=> L-erythro-4-Hydroxyglutamate + NADPH + H+ (R04445, EC 1.2.1.88). Catalysed by 1-pyrroline-5-carboxylate dehydrogenase: pruA.
  L-erythro-4-Hydroxyglutamate <=> L-4-Hydroxyglutamate semialdehyde. L-erythro-4-Hydroxyglutamate + NADH + H+ <=> L-4-Hydroxyglutamate semialdehyde + NAD+ + H2O (R05051, EC 1.2.1.88). Catalysed by 1-pyrroline-5-carboxylate dehydrogenase: pruA.
  Glyoxylate <=> Glycolate. Glycolate + Acceptor <=> Glyoxylate + Reduced acceptor (R00476, EC 1.1.99.14). Catalysed by glycolate dehydrogenase FAD-linked subunit: DC008_12895.
  Hydroxypyruvate <=> 2-Hydroxy-3-oxopropanoate (R01394, EC 5.3.1.22). Catalysed by hydroxypyruvate isomerase: DC008_27895.
  Glycine <=> L-2-Amino-3-oxobutanoic acid. Acetyl-CoA + Glycine <=> CoA + L-2-Amino-3-oxobutanoic acid (R00371, EC 2.3.1.29). Catalysed by glycine C-acetyltransferase: DC008_29795.
  Glycine <=> L-Threonine. L-Threonine <=> Glycine + Acetaldehyde (R00751, EC 4.1.2.48). Catalysed by threonine aldolase: DC008_03615.
  L-Threonine <=> L-2-Amino-3-oxobutanoic acid. L-Threonine + NAD+ <=> L-2-Amino-3-oxobutanoic acid + NADH + H+ (R01465, EC 1.1.1.103). Catalysed by threonine 3-dehydrogenase: DC008_29790.
  (S)-Lactate <=> Acetate. (S)-Lactate + Oxygen <=> Acetate + CO2 + H2O (R00319, EC 1.13.12.4). Catalysed by lactate 2-monooxygenase: DC008_31480.
  Acetate <=> Acetyl-CoA. ATP + Acetate + CoA <=> ADP + Acetyl-CoA + Orthophosphate (R00229, EC 6.2.1.13). Catalysed by acetate---CoA ligase (ADP-forming): DC008_14960.
  Acetate <=> Acetyl adenylate. ATP + Acetate <=> Diphosphate + Acetyl adenylate (R00316, EC 6.2.1.1). Catalysed by acetyl-CoA synthetase: acs, DC008_27860.
  Acetyl adenylate <=> Acetyl-CoA. Acetyl adenylate + CoA <=> AMP + Acetyl-CoA (R00236, EC 6.2.1.1). Catalysed by acetyl-CoA synthetase: acs, DC008_27860.
  Acetaldehyde <=> Acetate. Acetaldehyde + NAD+ + H2O <=> Acetate + NADH + H+ (R00710, EC 1.2.1.3). Catalysed by aldehyde dehydrogenase (NAD+): DC008_06630, DC008_09910, DC008_19310, DC008_21915.
  Acetaldehyde <=> Acetate. Acetaldehyde + NADP+ + H2O <=> Acetate + NADPH + H+ (R00711, EC 1.2.1.-). Catalysed by aldehyde dehydrogenase: DC008_04015.
  (S)-Lactate <=> (R)-Lactate (R01450, EC 5.1.2.1). Catalysed by lactate racemase: larA (DC008_00260).
  Acetyl phosphate <=> Acetate. Acetyl phosphate + H2O <=> Acetate + Orthophosphate (R00317, EC 3.6.1.7). Catalysed by acylphosphatase: DC008_25110.
  Pyruvate <=> Acetyl-CoA. Acetyl-CoA + Formate <=> CoA + Pyruvate (R00212, EC 2.3.1.54). Catalysed by formate C-acetyltransferase: DC008_00475.
  Pyruvate <=> (R)-Lactate. (R)-Lactate + Acceptor <=> Pyruvate + Reduced acceptor (R00297, EC 1.1.99.6). Catalysed by D-lactate dehydrogenase: DC008_01365.
  Pyruvate <=> (R)-Lactate. (R)-Lactate + NAD+ <=> Pyruvate + NADH + H+ (R00704, EC 1.1.1.28). Catalysed by D-lactate dehydrogenase: DC008_08990.
  Pyruvate <=> L-Cysteine. L-Cysteine + H2O <=> Hydrogen sulfide + Pyruvate + Ammonia (R00782, EC 4.4.1.1, 4.4.1.28). Catalysed by cystathionine gamma-lyase: DC008_17345; L-cysteine desulfidase: DC008_03285.
  L-Cystine <=> Thiocysteine. L-Cystine + H2O <=> Pyruvate + Ammonia + Thiocysteine (R02408, EC 4.4.1.1). Catalysed by cystathionine gamma-lyase: DC008_17345.
  L-Cysteate <=> 3-Sulfopyruvate. L-Cysteate + 2-Oxoglutarate <=> 3-Sulfopyruvate + L-Glutamate (R02433, EC 2.6.1.1). Catalysed by aspartate aminotransferase: DC008_20685.
  D-Alanine <=> D-Alanyl-D-alanine. ATP + 2 D-Alanine <=> ADP + Orthophosphate + D-Alanyl-D-alanine (R01150, EC 6.3.2.4). Catalysed by D-alanine-D-alanine ligase: DC008_24995.
  Pyruvate <=> Mercaptopyruvate. Mercaptopyruvate + Thioredoxin <=> Hydrogen sulfide + Pyruvate + Thioredoxin disulfide (R03105, EC 2.8.1.2). Catalysed by thiosulfate/3-mercaptopyruvate sulfurtransferase: DC008_15985, DC008_26420.
  Pyruvate <=> Acetate. Pyruvate + Ubiquinone + H2O <=> Acetate + Ubiquinol + CO2 (R03145, EC 1.2.5.1). Catalysed by pyruvate dehydrogenase (quinone): DC008_28605, DC008_33790.
  3-Sulfinylpyruvate <=> 3-Sulfino-L-alanine. 3-Sulfino-L-alanine + 2-Oxoglutarate <=> 3-Sulfinylpyruvate + L-Glutamate (R02619, EC 2.6.1.1). Catalysed by aspartate aminotransferase: DC008_20685.
  L-Cysteine + [Enzyme]-cysteine <=> [Enzyme]-S-sulfanylcysteine. [Enzyme]-cysteine + L-Cysteine <=> [Enzyme]-S-sulfanylcysteine + L-Alanine (R07460, EC 2.8.1.7). Catalysed by cysteine desulfurase: DC008_09160, DC008_24590.
  3-Sulfino-L-alanine <=> Hypotaurine. 3-Sulfino-L-alanine <=> Hypotaurine + CO2 (R02466, EC 4.1.1.15). Catalysed by glutamate decarboxylase: DC008_19330.
  Taurine <=> L-Cysteate. L-Cysteate <=> Taurine + CO2 (R01682, EC 4.1.1.15). Catalysed by glutamate decarboxylase: DC008_19330.
  Taurine <=> Sulfoacetaldehyde. Taurine + 2-Oxoglutarate <=> Sulfoacetaldehyde + L-Glutamate (R01684, EC 2.6.1.55). Catalysed by taurine---2-oxoglutarate transaminase: DC008_18700.
  Mercaptopyruvate <=> L-Cysteine. L-Cysteine + 2-Oxoglutarate <=> Mercaptopyruvate + Glutamate (R00896, EC 2.6.1.1). Catalysed by aspartate aminotransferase: DC008_20685.
  Phosphoenolpyruvate <=> Pyruvate. Nucleoside triphosphate + Pyruvate <=> NDP + Phosphoenolpyruvate (R02320, EC 2.7.1.40). Catalysed by pyruvate kinase: pyk.
  Phosphoenolpyruvate <=> Enolpyruvoyl-2-diphospho-5'-guanosine. Phosphoenolpyruvate + GTP <=> Enolpyruvoyl-2-diphospho-5'-guanosine + Diphosphate (R12646, EC 2.7.7.105). Catalysed by 2-phospho-L-lactate/phosphoenolpyruvate guanylyltransferase: cofC.
  Enolpyruvoyl-2-diphospho-5'-guanosine <=> Dehydro coenzyme F420-0. Enolpyruvoyl-2-diphospho-5'-guanosine + 7,8-Didemethyl-8-hydroxy-5-deazariboflavin <=> GMP + Dehydro coenzyme F420-0 (R12648, EC 2.7.8.28). Catalysed by LPPG:FO 2-phospho-L-lactate transferase: DC008_13670.
  Dehydro coenzyme F420-0 <=> Coenzyme F420-0. Coenzyme F420-0 + FMN <=> Dehydro coenzyme F420-0 + Reduced FMN (R12720, EC 1.3.8.17). Catalysed by dehydro coenzyme F420 reductase / coenzyme F420-0:L-glutamate ligase / coenzyme F420-1:gamma-L-glutamate ligase: DC008_13675.
  Oxaloacetate <=> L-Aspartate. L-Aspartate + H2O + Oxygen <=> Oxaloacetate + Ammonia + Hydrogen peroxide (R00357, EC 1.4.3.16). Catalysed by L-aspartate oxidase: DC008_19485.
  2-Oxoglutarate <=> Succinyl-CoA. 2-Oxoglutarate + CoA + NAD+ <=> Succinyl-CoA + CO2 + NADH + H+ (R08549, EC 1.2.1.105). Catalysed by dihydrolipoyl dehydrogenase: lpdA; multifunctional 2-oxoglutarate metabolism enzyme: kgd.
  D-Glutamate <=> D-Glutamine. D-Glutamine + H2O <=> D-Glutamate + Ammonia (R01579, EC 3.5.1.2). Catalysed by glutaminase: DC008_03010; phosphoribosylformylglycinamidine synthase subunit PurQ / glutaminase: DC008_16480.
  (3S)-Citramalyl-CoA <=> (S)-2-Methylmalate. Succinyl-CoA + (S)-2-Methylmalate <=> Succinate + (3S)-Citramalyl-CoA (R03154, EC 2.8.3.22). Catalysed by itaconate CoA-transferase: DC008_30975.
  trans,trans-Farnesyl diphosphate <=> (1E,4S,5E,7R)-Germacra-1(10),5-dien-11-ol. trans,trans-Farnesyl diphosphate + H2O <=> (1E,4S,5E,7R)-Germacra-1(10),5-dien-11-ol + Diphosphate (R07647, EC 4.2.3.22). Catalysed by germacradienol/geosmin synthase: DC008_27320.
  5'-Methylthioadenosine <=> 5'-S-Methyl-5'-thioinosine. 5'-Methylthioadenosine + H2O <=> 5'-S-Methyl-5'-thioinosine + Ammonia (R09660, EC 3.5.4.31). Catalysed by 5-methylthioadenosine/S-adenosylhomocysteine deaminase: DC008_08225.
  2-Methylpropanoyl-CoA <=> 2-Methylprop-2-enoyl-CoA. 2-Methylpropanoyl-CoA + Acceptor <=> 2-Methylprop-2-enoyl-CoA + Reduced acceptor (R02661, EC 1.3.8.5, 1.3.8.7). Catalysed by acyl-CoA dehydrogenase: DC008_06540, DC008_33805; short-chain 2-methylacyl-CoA dehydrogenase: DC008_12255.
  2-Methylprop-2-enoyl-CoA <=> (S)-3-Hydroxyisobutyryl-CoA. 2-Methylprop-2-enoyl-CoA + H2O <=> (S)-3-Hydroxyisobutyryl-CoA (R04224, EC 4.2.1.17). Catalysed by enoyl-CoA hydratase: DC008_24485; 3-hydroxyacyl-CoA dehydrogenase / enoyl-CoA hydratase / 3-hydroxybutyryl-CoA epimerase: DC008_29515.
  (S)-3-Hydroxyisobutyrate <=> (S)-Methylmalonate semialdehyde. (S)-3-Hydroxyisobutyrate + NAD+ <=> (S)-Methylmalonate semialdehyde + NADH + H+ (R05066, EC 1.1.1.31). Catalysed by 3-hydroxyisobutyrate dehydrogenase: DC008_02185, DC008_26980.
  (S)-Methylmalonate semialdehyde <=> Propanoyl-CoA. (S)-Methylmalonate semialdehyde + CoA + NAD+ <=> Propanoyl-CoA + CO2 + NADH + H+ (R00935, EC 1.2.1.27). Catalysed by malonate-semialdehyde dehydrogenase (acetylating) / methylmalonate-semialdehyde dehydrogenase: mmsA.
  (S)-Methylmalonate semialdehyde <=> Methylmalonate. (S)-Methylmalonate semialdehyde + NAD+ + H2O <=> Methylmalonate + NADH + H+ (R03869, EC 1.2.1.3). Catalysed by aldehyde dehydrogenase (NAD+): DC008_06630, DC008_09910, DC008_19310, DC008_21915.
  (S)-Methylmalonate semialdehyde <=> L-3-Aminoisobutanoate. L-3-Aminoisobutanoate + 2-Oxoglutarate <=> (S)-Methylmalonate semialdehyde + L-Glutamate (R04188, EC 2.6.1.22). Catalysed by 4-aminobutyrate aminotransferase / (S)-3-amino-2-methylpropionate transaminase / 5-aminovalerate transaminase: gabT.
  2-Methylpropanoyl-CoA <=> [Dihydrolipoyllysine-residue (2-methylpropanoyl)transferase] S-(2-methylpropanoyl)dihydrolipoyllysine. 2-Methylpropanoyl-CoA + Enzyme N6-(dihydrolipoyl)lysine <=> CoA + [Dihydrolipoyllysine-residue (2-methylpropanoyl)transferase] S-(2-methylpropanoyl)dihydrolipoyllysine (R02662, EC 2.3.1.168). Catalysed by 2-oxoisovalerate dehydrogenase E2 component (dihydrolipoyl transacylase): DC008_17820, DC008_17885.
  Phenylpyruvate <=> 2-Hydroxyphenylacetate. Phenylpyruvate + Oxygen <=> 2-Hydroxyphenylacetate + CO2 (R01372, EC 1.13.11.27). Catalysed by 4-hydroxyphenylpyruvate dioxygenase: hppD.
  2-Phenylacetamide <=> Phenylacetic acid. 2-Phenylacetamide + H2O <=> Phenylacetic acid + Ammonia (R02540, EC 3.5.1.4). Catalysed by amidase: DC008_20315, DC008_30500, DC008_30845.
  Maleylpyruvate <=> 3-Fumarylpyruvate (R03868, EC 5.2.1.4). Catalysed by maleylpyruvate isomerase: DC008_08045.
  L-Phenylalanine <=> 2-Phenylacetamide. L-Phenylalanine + Oxygen <=> 2-Phenylacetamide + CO2 (R00698, EC 1.11.1.21). Catalysed by catalase-peroxidase: katG (DC008_01480), katG (DC008_30895).
  L-Tyrosine + 3,4-Dihydroxy-L-phenylalanine <=> Dopaquinone. 3,4-Dihydroxy-L-phenylalanine + L-Tyrosine + Oxygen <=> Dopaquinone + 3,4-Dihydroxy-L-phenylalanine + H2O (R02078, EC 1.14.18.1). Catalysed by tyrosinase: DC008_11895, DC008_31765.
  Mandelonitrile <=> Prunasin. Prunasin + H2O <=> Mandelonitrile + D-Glucose (R02558, EC 3.2.1.21). Catalysed by beta-glucosidase: DC008_10225; beta-glucosidase: DC008_10845, DC008_12355, DC008_28960, DC008_33230, DC008_33550.
  Prunasin <=> Amygdalin. Prunasin + D-Glucose <=> Amygdalin + H2O (R02985, EC 3.2.1.21). Catalysed by beta-glucosidase: DC008_10225; beta-glucosidase: DC008_10845, DC008_12355, DC008_28960, DC008_33230, DC008_33550.
  Isoquercitrin <=> Rutin. Rutin + H2O <=> Isoquercitrin + beta-L-Rhamnose (R13063, EC 3.2.1.40). Catalysed by alpha-L-rhamnosidase: DC008_01960.
  Quercetin <=> Isoquercitrin. Isoquercitrin + H2O <=> Quercetin + beta-D-Glucose (R13065, EC 3.2.1.21). Catalysed by beta-glucosidase: DC008_10225; beta-glucosidase: DC008_10845, DC008_12355, DC008_28960, DC008_33230, DC008_33550.
  4-Coumaryl alcohol <=> p-Hydroxyphenyl lignin (R04007, EC 1.11.1.21). Catalysed by catalase-peroxidase: katG.
  Coniferyl alcohol <=> Guaiacyl lignin (R02596, EC 1.11.1.21). Catalysed by catalase-peroxidase: katG.
  Sinapyl alcohol <=> Syringyl lignin (R03919, EC 1.11.1.21). Catalysed by catalase-peroxidase: katG.
  Itaconate <=> Itaconyl-CoA. ATP + Itaconate + CoA <=> ADP + Orthophosphate + Itaconyl-CoA (R02404, EC 6.2.1.5). Catalysed by succinyl-CoA synthetase alpha subunit: DC008_21375, DC008_28890; succinyl-CoA synthetase beta subunit: DC008_21370, DC008_28885.
  Itaconate <=> Itaconyl-CoA. Succinyl-CoA + Itaconate <=> Succinate + Itaconyl-CoA (R02407, EC 2.8.3.-). Catalysed by itaconate CoA-transferase: DC008_30975.
